autoinducer AI-2 biosynthesis I in an organism or community that the file does not name
Subsystem of B_wexlerae (DriesClose/Validation-PaRMMoSaHN), a genome-scale metabolic model of an organism or community that the file does not name. It holds 6 reactions and 2 genes.

1. S-Adenosyl-L-homocysteine homocysteinylribohydrolase, EC 3.2.2.9
   H2O + S-Adenosyl-homocysteine <-> Adenine + S-Ribosylhomocysteine  (cytosol)
   Genes: KMAKEL_06485
   KEGG R00194; MetaNetX MNXR95625

2. Methylthioadenosine methylthioribohydrolase, EC 3.2.2.9, 3.2.2.16
   H2O + 5-Methylthioadenosine <-> Adenine + 5-Methylthio-D-ribose  (cytosol)
   Genes: KMAKEL_06485
   KEGG R01401; MetaNetX MNXR101744

3. 5'-deoxyadenosine nuclosidase, EC 3.2.2.9
   H2O + 5'-Deoxyadenosine <-> Adenine + 5'-deoxyribose  (cytosol)
   Genes: KMAKEL_06485
   MetaNetX MNXR95069

4. 5'-deoxyadenosine nuclosidase, EC 3.2.2.9
   H2O + 5'-Deoxyadenosine <-> Adenine + 5-Deoxy-D-ribose  (cytosol)
   Genes: KMAKEL_06485
   MetaNetX MNXR95069

5. S-(5-deoxy-D-ribos-5-yl)-L-homocysteine homocysteine-lyase, EC 4.4.1.21, 3.13.1.2
   H2O + S-Ribosylhomocysteine <-> D-Ribose + Homocysteine  (cytosol)
   Genes: KMAKEL_00785

6. S-ribosylhomocysteine lyase, EC 4.4.1.21, 3.13.1.2
   S-Ribosylhomocysteine <-> Homocysteine + 4-5-dihydroxy-2-3-pentanedione  (cytosol)
   Genes: KMAKEL_00785
   KEGG R01291; MetaNetX MNXR104026